Lactobacillus plantarum strain FBR5 (Tjmoutinho/Lactobacillus): Reactions with no subsystem (part 1 of 2)
Organism: Lactiplantibacillus plantarum
280 reactions and 245 genes.

reaction | equation | compartment | EC | gene rule | PMID
N-Acyl-L-aspartate amidohydrolase | H2O + N-Acyl-L-aspartate ⇌ L-Aspartate + Carboxylic acid | cytosol | 3.5.1.15 | 1590_._196_._peg_._544 | -
aminopeptidase | H2O + gly-asp-L ⇌ Glycine + L-Aspartate | cytosol | 3.4.13.18 | 1590_._196_._peg_._2371 or 1590_._196_._peg_._1607 | -
Gly-Phe aminopeptidase | H2O + Gly-Phe ⇌ Glycine + L-Phenylalanine | cytosol | 3.4.11.2 | 1590_._196_._peg_._2371 or 1590_._196_._peg_._1607 | -
aminopeptidase | H2O + L-alanylglycine ⇌ Glycine + L-Alanine | cytosol | 3.4.13.18 | 1590_._196_._peg_._2371 or 1590_._196_._peg_._1607 | -
Gly-Try aminopeptidase | H2O + Gly-Tyr ⇌ Glycine + L-Tyrosine | cytosol | 3.4.11.2 | 1590_._196_._peg_._2371 or 1590_._196_._peg_._1607 | -
aminopeptidase | H2O + Gly-Gln ⇌ Glycine + L-Glutamine | cytosol | 3.4.13.18 | 1590_._196_._peg_._2371 or 1590_._196_._peg_._1607 | -
Gly-Cys aminopeptidase | H2O + Gly-Cys ⇌ Glycine + L-Cysteine | cytosol | 3.4.11.2 | 1590_._196_._peg_._2371 or 1590_._196_._peg_._1607 | -
methionyl aminopeptidase | H2O + gly-glu-L ⇌ L-Glutamate + Glycine | cytosol | - | 1590_._196_._peg_._2371 or 1590_._196_._peg_._1607 | -
10-Formyltetrahydrofolate:L-glutamate ligase (ADP-forming) | ATP + L-Glutamate + 10-Formyltetrahydrofolate → ADP + Phosphate + H+ + 10-Formyl-THF-L-glutamate | cytosol | 6.3.2.12, 6.3.2.17 | (1590_._196_._peg_._1079 or 1590_._196_._peg_._2218) and (1590_._196_._peg_._1079 or 1590_._196_._peg_._2218) | -
methionyl aminopeptidase | H2O + ala-L-glu-L ⇌ L-Glutamate + L-Alanine | cytosol | - | 1590_._196_._peg_._2371 or 1590_._196_._peg_._1607 | -
4-Hydroxy-L-glutamate:2-oxoglutarate aminotransferase | 2-Oxoglutarate + 4-Hydroxy-L-glutamate ⇌ L-Glutamate + 4-Hydroxy-2-oxoglutarate | cytosol | 2.6.1.23 | 1590_._196_._peg_._109 or 1590_._196_._peg_._111 or 1590_._196_._peg_._1543 or 1590_._196_._peg_._1796 or 1590_._196_._peg_._2260 or 1590_._196_._peg_._486 or 1590_._196_._peg_._487 | -
ATP:L-glutamate 1-phosphotransferase | ATP + L-Glutamate + H+ ⇌ ADP + L-Glutamyl 1-phosphate | cytosol | 2.7.2.13 | 1590_._196_._peg_._2606 | -
GramPositiveBiomass auto biomass | 41.2914 ATP + 0.00793966 NAD + 0.00793966 NADP + 0.00793966 CoA + 0.00793966 FAD + 0.00793966 Pyridoxal phosphate + 0.00793966 S-Adenosyl-L-methionine + 0.261005 L-Glutamate + 0.00793966 Heme + 0.00793966 Mn2+ + 0.409331 Glycine + 0.00793966 Zn2+ + 0.267561 L-Alanine + 0.0424026 GTP + 0.323695 L-Lysine + 0.148326 L-Aspartate + 0.00793966 GSH + 0.00793966 Sulfate + 0.193398 L-Arginine + 0.0261242 CTP + 0.261005 L-Glutamine + 0.216753 L-Serine + 0.00793966 TPP + 0.00793966 Cu2+ + 0.113498 L-Methionine + 0.0282247 UTP + 0.00793966 Ca2+ + 0.0544956 L-Tryptophan + 0.176189 L-Phenylalanine + 41.257 H+ + 0.11104 L-Tyrosine + 0.056954 L-Cysteine + 0.00793966 Tetrahydrofolate + 0.00793966 Cl- + 0.34746 L-Leucine + 0.0149075 dATP + 0.00793966 Putrescine + 0.0819482 L-Histidine + 0.161028 L-Proline + 0.148326 L-Asparagine + 0.00793966 Co2+ + 0.307716 L-Valine + 0.186842 L-Threonine + 0.00793966 Calomide + 0.00793966 10-Formyltetrahydrofolate + 0.00793966 K+ + 0.00793966 Riboflavin + 0.0119674 dGTP + 0.00793966 Mg + 0.00793966 Spermidine + 0.270429 L-Isoleucine + 0.00793966 5-Methyltetrahydrofolate + 0.0119674 dCTP + 0.0149075 TTP + 0.00793966 Siroheme + 0.00180606 Bactoprenyl diphosphate + 0.00793966 Fe2+ + 0.00793966 fe3 + 0.00180606 tcam + 0.00793966 ACP + 0.00793966 2-Demethylmenaquinone 8 + 0.00793966 Menaquinone 8 + 0.00858713 phosphatidylethanolamine dioctadecanoyl + 0.00858713 Phosphatidylglycerol dioctadecanoyl + 0.00793966 Ubiquinone-8 + 0.00180606 Peptidoglycan polymer (n subunits) + 0.00180606 glycerol teichoic acid (n=45), linked, unsubstituted + 0.00180606 glycerol teichoic acid (n=45), linked, D-ala substituted + 0.00180606 glycerol teichoic acid (n=45), linked, glucose substituted + 0.00858713 Diisoheptadecanoylphosphatidylethanolamine + 0.00858713 Dianteisoheptadecanoylphosphatidylethanolamine + 0.00858713 Diisoheptadecanoylphosphatidylglycerol + 0.00858713 Dianteisoheptadecanoylphosphatidylglycerol + 0.00180606 Stearoyllipoteichoic acid (n=24), linked, unsubstituted + 0.00180606 Isoheptadecanoyllipoteichoic acid (n=24), linked, unsubstituted + 0.00180606 Anteisoheptadecanoyllipoteichoic acid (n=24), linked, unsubstituted + 0.00180606 Stearoyllipoteichoic acid (n=24), linked, glucose substituted + 0.00180606 Isoheptadecanoyllipoteichoic acid (n=24), linked, glucose substituted + 0.00180606 Anteisoheptadecanoyllipoteichoic acid (n=24), linked, glucose substituted + 0.00180606 Stearoyllipoteichoic acid (n=24), linked, N-acetyl-D-glucosamine + 0.00180606 Isoheptadecanoyllipoteichoic acid (n=24), linked, N-acetyl-D-glucosamine + 0.00180606 Anteisoheptadecanoyllipoteichoic acid (n=24), linked, N-acetyl-D-glucosamine + 0.00180606 Stearoyllipoteichoic acid (n=24), linked, D-alanine substituted + 0.00180606 Isoheptadecanoyllipoteichoic acid (n=24), linked, D-alanine substituted + 0.00180606 Anteisoheptadecanoyllipoteichoic acid (n=24), linked, D-alanine substituted + 0.00858713 Stearoylcardiolipin (B. subtilis) + 0.00858713 Isoheptadecanoylcardiolipin (B. subtilis) + 0.00858713 Anteisoheptadecanoylcardiolipin (B. subtilis) + Protein biosynthesis + DNA replication + RNA transcription → 45.354 H2O + 41.257 ADP + 41.2491 Phosphate + 0.184896 PPi + 0.00793966 Dimethylbenzimidazole + 0.00793966 Cobinamide + Biomass + 0.00793966 apo-ACP + 0.00722423 Peptidoglycan polymer (n-1 subunits) | cytosol | - | - | -
Teichoic acid (glucose substituted) export | Prenol-45n teichoic acid-glucose substituted + Peptidoglycan polymer (n-1 subunits) ⇌ H+ + Undecaprenylphosphate + glycerol teichoic acid (n=45), linked, glucose substituted | cytosol | 3.6.3.40 | 1590_._196_._peg_._2186 and 1590_._196_._peg_._2187 | -
Teichoic acid (unsubstituted) export | Prenol-45n teichoic acid + Peptidoglycan polymer (n-1 subunits) ⇌ H+ + Undecaprenylphosphate + glycerol teichoic acid (n=45), linked, unsubstituted | cytosol | 3.6.3.40 | 1590_._196_._peg_._2186 and 1590_._196_._peg_._2187 | -
Teichoic acid (D-alanine substituted) export | Prenol-45n teichoic acid-alanine substituted + Peptidoglycan polymer (n-1 subunits) ⇌ H+ + Undecaprenylphosphate + glycerol teichoic acid (n=45), linked, D-ala substituted | cytosol | 3.6.3.40 | 1590_._196_._peg_._2186 and 1590_._196_._peg_._2187 | -
Peptidoglycan subunit synthesis | Undecaprenyl-diphospho-N-acetylmuramoyl--N-acetylglucosamine-L-ala-D-glu-meso-2-6-diaminopimeloyl-D-ala-D-ala + Peptidoglycan polymer (n-1 subunits) ⇌ Bactoprenyl diphosphate + Peptidoglycan polymer (n subunits) | cytosol | - | 1590_._196_._peg_._106 or 1590_._196_._peg_._1785 | -
methionyl aminopeptidase | H2O + ala-L-Thr-L ⇌ L-Alanine + L-Threonine | cytosol | - | 1590_._196_._peg_._2371 or 1590_._196_._peg_._1607 | -
aminopeptidase | H2O + Ala-Gln ⇌ L-Alanine + L-Glutamine | cytosol | 3.4.13.18 | 1590_._196_._peg_._2371 or 1590_._196_._peg_._1607 | -
aminopeptidase | H2O + ala-L-asp-L ⇌ L-Alanine + L-Aspartate | cytosol | 3.4.13.18 | 1590_._196_._peg_._2371 or 1590_._196_._peg_._1607 | -
aminopeptidase | H2O + Ala-His ⇌ L-Alanine + L-Histidine | cytosol | 3.4.13.18 | 1590_._196_._peg_._2371 or 1590_._196_._peg_._1607 | -
methionyl aminopeptidase | H2O + H+ + met-L-ala-L ⇌ L-Alanine + L-Methionine | cytosol | - | 1590_._196_._peg_._2371 or 1590_._196_._peg_._1607 | -
aminopeptidase | H2O + Gly-Met ⇌ Glycine + L-Methionine | cytosol | 3.4.13.18 | 1590_._196_._peg_._2371 or 1590_._196_._peg_._1607 | -
Gly-Leu aminopeptidase | H2O + Gly-Leu ⇌ Glycine + L-Leucine | cytosol | 3.4.11.2 | 1590_._196_._peg_._2371 or 1590_._196_._peg_._1607 | -
Glycodeoxycholate amidohydrolase | H2O + Glycodeoxycholate ⇌ Glycine + Deoxycholate | cytosol | 3.5.1.24 | 1590_._196_._peg_._2762 | -
methionyl aminopeptidase | H2O + gly-asn-L ⇌ Glycine + L-Asparagine | cytosol | - | 1590_._196_._peg_._2371 or 1590_._196_._peg_._1607 | -
Taurodeoxycholate amidohydrolase | H2O + Taurodeoxycholate ⇌ Taurine + Deoxycholate | cytosol | 3.5.1.24 | 1590_._196_._peg_._2762 | -
L-Histidinol:NAD+ oxidoreductase | H2O + 2 NAD + L-Histidinol ⇌ 2 NADH + 3 H+ + L-Histidine | cytosol | 1.1.1.23 | 1590_._196_._peg_._588 | -
thiazole phosphate synthesis | ATP + L-Tyrosine + L-Cysteine + 1-deoxy-D-xylulose5-phosphate → H2O + CO2 + PPi + AMP + L-Alanine + 2 H+ + 4-Methyl-5--2-phosphoethyl-thiazole + 4-Hydroxy-benzylalcohol | cytosol | - | 1590_._196_._peg_._750 | -
O-Succinyl-L-homoserine succinate-lyase (adding cysteine) | Succinate + H+ + Cystathionine ⇌ L-Cysteine + O-Succinyl-L-homoserine | cytosol | 2.5.1.48 | 1590_._196_._peg_._529 | -
O-Acylcarnitine acylhydrolase | H2O + O-Acylcarnitine ⇌ Carboxylic acid + H+ + Carnitine | cytosol | 3.1.1.28 | 1590_._196_._peg_._2449 | -
rxn07056 | H2O + Amide ⇌ NH3 + Carboxylic acid | cytosol | 3.5.1.1, 3.5.1.12, 3.5.1.19 | 1590_._196_._peg_._1896 or 1590_._196_._peg_._2810 or 1590_._196_._peg_._2972 or 1590_._196_._peg_._579 | -
palmitoyl-lipoteichoic acid synthesis (n=24), linked, glucose substituted | 24 UDP-glucose + Palmitoyllipoteichoic acid (n=24), linked, unsubstituted ⇌ 24 UDP + Palmitoyllipoteichoic acid (n=24), linked, glucose substituted | cytosol | 2.4.1.52 | 1590_._196_._peg_._236 or 1590_._196_._peg_._237 or 1590_._196_._peg_._238 or 1590_._196_._peg_._244 | -
[Acyl-carrier-protein] acetyltransferase | CoA + Myristoyl-ACP ⇌ Myristoyl-CoA + ACP | cytosol | - | 1590_._196_._peg_._1858 | -
stearyl-ACP:[acyl-carrier-protein] transferase | CoA + H+ + Octodecanoyl-ACP ⇌ strcoa + ACP | cytosol | 2.3.1.3 | 1590_._196_._peg_._1858 | -
13-methyl-tetra-decanoyl-ACP:[acyl-carrier-protein] transferase | CoA + 2 H+ + 13-methyl-tetra-decanoyl-ACP ⇌ fa3coa + ACP | cytosol | 2.3.1.0 | 1590_._196_._peg_._1858 | -
2-methylbutanoyl-CoA:[acyl-carrier-protein] transferase | 2-Methylbutyryl-CoA + ACP ⇌ CoA + H+ + 2-methylbutyryl-ACP | cytosol | 2.3.1.0 | 1590_._196_._peg_._1858 | -
4-methyl-3-oxo-hexanoyl-ACP:malonyl-[acyl-carrier-protein] C-acyltransferase (decarboxylating) | Malonyl-acyl-carrierprotein- + 2-methylbutyryl-ACP → CO2 + ACP + 4-methyl-3-oxo-hexanoyl-ACP | cytosol | 2.3.1.0 | (1590_._196_._peg_._1860 or 1590_._196_._peg_._2121) and 1590_._196_._peg_._1856 | -
2-methylpropionyl-CoA:[acyl-carrier-protein] transferase | Isobutyryl-CoA + ACP ⇌ CoA + H+ + isobutyryl-ACP | cytosol | 2.3.1.0 | 1590_._196_._peg_._1858 | -
2-methylpropionyl-ACP:malonyl-[acyl-carrier-protein] C-acyltransferase (decarboxylating) | Malonyl-acyl-carrierprotein- + isobutyryl-ACP → CO2 + ACP + 4-methyl-3-oxo-pentanoyl-ACP | cytosol | 2.3.1.0 | (1590_._196_._peg_._1860 or 1590_._196_._peg_._2121) and 1590_._196_._peg_._1856 | -
14-methyl-hexa-decanoyl-ACP:[acyl-carrier-protein] transferase | CoA + 2 H+ + 14-methyl-hexa-decanoyl-ACP ⇌ fa12coa + ACP | cytosol | 2.3.1.0 | 1590_._196_._peg_._1858 | -
anteisoheptadecanoyl-glycerol-3-phosphate O-acyltransferase | Glycerol-3-phosphate + fa12coa → CoA + 1-anteisoheptadecanoyl-sn-glycerol 3-phosphate | cytosol | 2.3.1.15 | - | -
anteisoheptadecanoyl-1-acylglycerol-3-phosphate O-acyltransferase | fa12coa + 1-anteisoheptadecanoyl-sn-glycerol 3-phosphate → CoA + H+ + 1,2-dianteisoheptadecanoyl-sn-glycerol 3-phosphate | cytosol | 2.3.1.51 | - | -
anteisoheptadecanoyl-phosphatidate cytidylyltransferase | CTP + 1,2-dianteisoheptadecanoyl-sn-glycerol 3-phosphate ⇌ PPi + H+ + CDP-1,2-dianteisoheptadecanoylglycerol | cytosol | 2.7.7.41 | 1590_._196_._peg_._1664 | -
anteisoheptadecanoyl-CDPdiacylglycerol:sn-glycerol-3-phosphate 3-phosphatidyltransferase | Glycerol-3-phosphate + CDP-1,2-dianteisoheptadecanoylglycerol ⇌ CMP + Dianteisoheptadecanoylphosphatidylglycerophosphate | cytosol | 2.7.8.5 | 1590_._196_._peg_._2233 | -
anteisoheptadecanoyl-Phosphatidylglycerophosphate phosphohydrolase | H2O + Dianteisoheptadecanoylphosphatidylglycerophosphate → Phosphate + H+ + Dianteisoheptadecanoylphosphatidylglycerol | cytosol | 3.1.3.27 | - | -
anteisoheptadecanoyl-cardiolipin synthase | 2 Dianteisoheptadecanoylphosphatidylglycerol → Glycerol + Anteisoheptadecanoylcardiolipin (B. subtilis) | cytosol | - | - | -
Glycerophosphodiester phosphodiesterase (Glycerophosphoglycerol) | H2O + Glycerophosphoglycerol ⇌ H+ + Glycerol-3-phosphate + Glycerol | cytosol | 3.1.4.46 | 1590_._196_._peg_._1592 or 1590_._196_._peg_._221 or 1590_._196_._peg_._570 | -
isopentadecanoyl-CDPdiacylglycerol:sn-glycerol-3-phosphate 3-phosphatidyltransferase | Glycerol-3-phosphate + CDP-1,2-diisopentadecanoylglycerol ⇌ CMP + Diisopentadecanoylphosphatidylglycerophosphate | cytosol | 2.7.8.5 | 1590_._196_._peg_._2233 | -
anteisopentadecanoyl-CDPdiacylglycerol:sn-glycerol-3-phosphate 3-phosphatidyltransferase | Glycerol-3-phosphate + CDP-1,2-dianteisopentadecanoylglycerol ⇌ CMP + Dianteisopentadecanoylphosphatidylglycerophosphate | cytosol | 2.7.8.5 | 1590_._196_._peg_._2233 | -
Phosphatidylglycerol synthase (n-C16:0) | Glycerol-3-phosphate + CDP-1,2-dihexadecanoylglycerol ⇌ CMP + Phosphatidylglycerophosphate dihexadecanoyl | cytosol | 2.7.8.5 | 1590_._196_._peg_._2233 | -
Phosphatidylglycerol synthase (n-C18:1) | Glycerol-3-phosphate + CDP-1,2-dioctadec-11-enoylglycerol ⇌ CMP + Phosphatidylglycerophosphate dioctadec-11-enoyl | cytosol | 2.7.8.5 | 1590_._196_._peg_._2233 | -
isohexadecanoyl-CDPdiacylglycerol:sn-glycerol-3-phosphate 3-phosphatidyltransferase | Glycerol-3-phosphate + CDP-1,2-diisohexadecanoylglycerol ⇌ CMP + Diisohexadecanoylphosphatidylglycerophosphate | cytosol | 2.7.8.5 | 1590_._196_._peg_._2233 | -
Phosphatidylglycerol synthase (n-C18:0) | Glycerol-3-phosphate + CDP-1,2-dioctadecanoylglycerol ⇌ CMP + Phosphatidylglycerophosphate dioctadecanoyl | cytosol | 2.7.8.5 | 1590_._196_._peg_._2233 | -
Phosphatidylglycerol synthase (n-C14:1) | Glycerol-3-phosphate + CDP-1,2-ditetradec-7-enoylglycerol ⇌ CMP + Phosphatidylglycerophosphate ditetradec-7-enoyl | cytosol | 2.7.8.5 | 1590_._196_._peg_._2233 | -
Phosphatidylglycerol synthase (n-C14:0) | Glycerol-3-phosphate + CDP-1,2-ditetradecanoylglycerol ⇌ CMP + Phosphatidylglycerophosphate ditetradecanoyl | cytosol | 2.7.8.5 | 1590_._196_._peg_._2233 | -
isoheptadecanoyl-CDPdiacylglycerol:sn-glycerol-3-phosphate 3-phosphatidyltransferase | Glycerol-3-phosphate + CDP-1,2-diisoheptadecanoylglycerol ⇌ CMP + Diisoheptadecanoylphosphatidylglycerophosphate | cytosol | 2.7.8.5 | 1590_._196_._peg_._2233 | -
isoheptadecanoyl-Phosphatidylglycerophosphate phosphohydrolase | H2O + Diisoheptadecanoylphosphatidylglycerophosphate → Phosphate + H+ + Diisoheptadecanoylphosphatidylglycerol | cytosol | 3.1.3.27 | - | -
isoheptadecanoyl-cardiolipin synthase | 2 Diisoheptadecanoylphosphatidylglycerol → Glycerol + Isoheptadecanoylcardiolipin (B. subtilis) | cytosol | - | - | -
isotetradecanoyl-CDPdiacylglycerol:sn-glycerol-3-phosphate 3-phosphatidyltransferase | Glycerol-3-phosphate + CDP-1,2-diisotetradecanoylglycerol ⇌ CMP + Diisotetradecanoylphosphatidylglycerophosphate | cytosol | 2.7.8.5 | 1590_._196_._peg_._2233 | -
Phosphatidylglycerol synthase (n-C12:0) | Glycerol-3-phosphate + CDP-1,2-didodecanoylglycerol ⇌ CMP + Phosphatidylglycerophosphate didodecanoyl | cytosol | 2.7.8.5 | 1590_._196_._peg_._2233 | -
Phosphatidylglycerol synthase (n-C16:1) | Glycerol-3-phosphate + CDP-1,2-dihexadec-9-enoylglycerol ⇌ CMP + Phosphatidylglycerophosphate dihexadec-9-enoyl | cytosol | 2.7.8.5 | 1590_._196_._peg_._2233 | -
Lysophospholipase L1 (2-acylglycerophosphotidate, n-C18:0) (periplasm) | H+ + Glycerol-3-phosphate + ocdca → H2O + 1-octadecanoyl-sn-glycerol 3-phosphate | cytosol | 3.1.1.5 | - | -
Phospholipase A2 (phosphatidate, n-C18:0) (periplasm) | 2 H+ + ocdca + 1-octadecanoyl-sn-glycerol 3-phosphate → H2O + 1,2-dioctadecanoyl-sn-glycerol 3-phosphate | cytosol | 3.1.1.4 | - | -
CDP-diacylglycerol synthetase (n-C18:0) | CTP + 1,2-dioctadecanoyl-sn-glycerol 3-phosphate ⇌ PPi + H+ + CDP-1,2-dioctadecanoylglycerol | cytosol | 2.7.7.41 | 1590_._196_._peg_._1664 | -
diacylglycerol kinase (n-C18:0) | ADP + 1,2-dioctadecanoyl-sn-glycerol 3-phosphate → ATP + 1,2-Diacyl-sn-glycerol dioctadecanoyl | cytosol | 2.7.1.107 | - | -
stearoyl-UDP-glucosyltransferase (monoglucosyl) | UDP-glucose + 1,2-Diacyl-sn-glycerol dioctadecanoyl → UDP + Monoglucosyl-1,2 distearoylglycerol | cytosol | - | - | -
stearoyl-UDP-glucosyltransferase (diglucosyl) | UDP-glucose + Monoglucosyl-1,2 distearoylglycerol → UDP + Diglucosyl-1,2 distearoylglycerol | cytosol | - | - | -
stearoyl-lipoteichoic acid synthesis (n=24), linked, unsubstituted | 24 CDPglycerol + Diglucosyl-1,2 distearoylglycerol → 24 CMP + 24 H+ + Stearoyllipoteichoic acid (n=24), linked, unsubstituted | cytosol | 2.7.8.12 | - | -
stearoyl-lipoteichoic acid synthesis (n=24), linked, glucose substituted | 24 UDP-glucose + Stearoyllipoteichoic acid (n=24), linked, unsubstituted ⇌ 24 UDP + Stearoyllipoteichoic acid (n=24), linked, glucose substituted | cytosol | 2.4.1.52 | 1590_._196_._peg_._236 or 1590_._196_._peg_._237 or 1590_._196_._peg_._238 or 1590_._196_._peg_._244 | -
stearoyl-lipoteichoic acid synthesis (n=24), unlinked, D-alanine substituted | 24 ATP + 24 D-Alanine + Stearoyllipoteichoic acid (n=24), linked, unsubstituted → 24 PPi + 24 AMP + 48 H+ + Stearoyllipoteichoic acid (n=24), linked, D-alanine substituted | cytosol | - | 1590_._196_._peg_._2774 | -
stearoyl-lipoteichoic acid synthesis (n=24), linked, N-acetylglucosamine substituted | 24 UDP-N-acetylglucosamine + Stearoyllipoteichoic acid (n=24), linked, unsubstituted → 24 UDP + Stearoyllipoteichoic acid (n=24), linked, N-acetyl-D-glucosamine | cytosol | 2.7.8.- | - | -
isoheptadecanoyl-glycerol-3-phosphate O-acyltransferase | Glycerol-3-phosphate + fa11coa → CoA + 1-isoheptadecanoyl-sn-glycerol 3-phosphate | cytosol | 2.3.1.15 | - | -
isoheptadecanoyl-1-acylglycerol-3-phosphate O-acyltransferase | fa11coa + 1-isoheptadecanoyl-sn-glycerol 3-phosphate → CoA + H+ + 1,2-diisoheptadecanoyl-sn-glycerol 3-phosphate | cytosol | 2.3.1.51 | - | -
isoheptadecanoyl-phosphatidate cytidylyltransferase | CTP + 1,2-diisoheptadecanoyl-sn-glycerol 3-phosphate ⇌ PPi + H+ + CDP-1,2-diisoheptadecanoylglycerol | cytosol | 2.7.7.41 | 1590_._196_._peg_._1664 | -
isoheptadecanoyl-CDPdiacylglycerol-serine O-phosphatidyltransferase | L-Serine + CDP-1,2-diisoheptadecanoylglycerol → CMP + 2 H+ + Diisoheptadecanoylphosphatidylserine | cytosol | 2.7.8.8 | - | -
isoheptadecanoyl-phosphatidylserine decarboxylase | 2 H+ + Diisoheptadecanoylphosphatidylserine → CO2 + Diisoheptadecanoylphosphatidylethanolamine | cytosol | 4.1.1.65 | - | -
isoheptadecanoyl-Diacylglycerol kinase | ADP + 1,2-diisoheptadecanoyl-sn-glycerol 3-phosphate → ATP + 1,2-Diisoheptadecanoyl-sn-glycerol | cytosol | 2.7.1.107 | - | -
isoheptadecanoyl-UDP-glucosyltransferase (monoglucosyl) | UDP-glucose + 1,2-Diisoheptadecanoyl-sn-glycerol → UDP + Monoglucosyl-1,2 diisoheptadecanoylglycerol | cytosol | - | - | -
isoheptadecanoyl-UDP-glucosyltransferase (diglucosyl) | UDP-glucose + Monoglucosyl-1,2 diisoheptadecanoylglycerol → UDP + Diglucosyl-1,2 diisoheptadecanoylglycerol | cytosol | - | - | -
isoheptadecanoyl-lipoteichoic acid synthesis (n=24), linked, unsubstituted | 24 CDPglycerol + Diglucosyl-1,2 diisoheptadecanoylglycerol → 24 CMP + 24 H+ + Isoheptadecanoyllipoteichoic acid (n=24), linked, unsubstituted | cytosol | 2.7.8.12 | - | -
isoheptadecanoyl-lipoteichoic acid synthesis (n=24), linked, glucose substituted | 24 UDP-glucose + Isoheptadecanoyllipoteichoic acid (n=24), linked, unsubstituted ⇌ 24 UDP + Isoheptadecanoyllipoteichoic acid (n=24), linked, glucose substituted | cytosol | 2.4.1.52 | 1590_._196_._peg_._236 or 1590_._196_._peg_._237 or 1590_._196_._peg_._238 or 1590_._196_._peg_._244 | -
isoheptadecanoyl-lipoteichoic acid synthesis (n=24), unlinked, D-alanine substituted | 24 ATP + 24 D-Alanine + Isoheptadecanoyllipoteichoic acid (n=24), linked, unsubstituted → 24 PPi + 24 AMP + 48 H+ + Isoheptadecanoyllipoteichoic acid (n=24), linked, D-alanine substituted | cytosol | - | 1590_._196_._peg_._2774 | -
isoheptadecanoyl-lipoteichoic acid synthesis (n=24), linked, N-acetylglucosamine substituted | 24 UDP-N-acetylglucosamine + Isoheptadecanoyllipoteichoic acid (n=24), linked, unsubstituted → 24 UDP + Isoheptadecanoyllipoteichoic acid (n=24), linked, N-acetyl-D-glucosamine | cytosol | 2.7.8.- | - | -
anteisoheptadecanoyl-CDPdiacylglycerol-serine O-phosphatidyltransferase | L-Serine + CDP-1,2-dianteisoheptadecanoylglycerol → CMP + 2 H+ + Dianteisoheptadecanoylphosphatidylserine | cytosol | 2.7.8.8 | - | -
anteisoheptadecanoyl-phosphatidylserine decarboxylase | 2 H+ + Dianteisoheptadecanoylphosphatidylserine → CO2 + Dianteisoheptadecanoylphosphatidylethanolamine | cytosol | 4.1.1.65 | - | -
anteisoheptadecanoyl-Diacylglycerol kinase | ADP + 1,2-dianteisoheptadecanoyl-sn-glycerol 3-phosphate → ATP + 1,2-Dianteisoheptadecanoyl-sn-glycerol | cytosol | 2.7.1.107 | - | -
anteisoheptadecanoyl-UDP-glucosyltransferase (monoglucosyl) | UDP-glucose + 1,2-Dianteisoheptadecanoyl-sn-glycerol → UDP + Monoglucosyl-1,2 dianteisoheptadecanoylglycerol | cytosol | - | - | -
anteisoheptadecanoyl-UDP-glucosyltransferase (diglucosyl) | UDP-glucose + Monoglucosyl-1,2 dianteisoheptadecanoylglycerol → UDP + Diglucosyl-1,2 dianteisoheptadecanoylglycerol | cytosol | - | - | -
anteisoheptadecanoyl-lipoteichoic acid synthesis (n=24), linked, unsubstituted | 24 CDPglycerol + Diglucosyl-1,2 dianteisoheptadecanoylglycerol → 24 CMP + 24 H+ + Anteisoheptadecanoyllipoteichoic acid (n=24), linked, unsubstituted | cytosol | 2.7.8.12 | - | -
anteisoheptadecanoyl-lipoteichoic acid synthesis (n=24), linked, glucose substituted | 24 UDP-glucose + Anteisoheptadecanoyllipoteichoic acid (n=24), linked, unsubstituted ⇌ 24 UDP + Anteisoheptadecanoyllipoteichoic acid (n=24), linked, glucose substituted | cytosol | 2.4.1.52 | 1590_._196_._peg_._236 or 1590_._196_._peg_._237 or 1590_._196_._peg_._238 or 1590_._196_._peg_._244 | -
anteisoheptadecanoyl-lipoteichoic acid synthesis (n=24), unlinked, D-alanine substituted | 24 ATP + 24 D-Alanine + Anteisoheptadecanoyllipoteichoic acid (n=24), linked, unsubstituted → 24 PPi + 24 AMP + 48 H+ + Anteisoheptadecanoyllipoteichoic acid (n=24), linked, D-alanine substituted | cytosol | - | 1590_._196_._peg_._2774 | -
anteisoheptadecanoyl-lipoteichoic acid synthesis (n=24), linked, N-acetylglucosamine substituted | 24 UDP-N-acetylglucosamine + Anteisoheptadecanoyllipoteichoic acid (n=24), linked, unsubstituted → 24 UDP + Anteisoheptadecanoyllipoteichoic acid (n=24), linked, N-acetyl-D-glucosamine | cytosol | 2.7.8.- | - | -
12-methyl-tetra-decanoyl-ACP:[acyl-carrier-protein] transferase | CoA + 2 H+ + 12-methyl-tetra-decanoyl-ACP ⇌ fa4coa + ACP | cytosol | 2.3.1.0 | 1590_._196_._peg_._1858 | -
12-methyl-tridecanoyl-ACP:[acyl-carrier-protein] transferase | CoA + 2 H+ + 12-methyl-tridecanoyl-ACP ⇌ fa1coa + ACP | cytosol | 2.3.1.0 | 1590_._196_._peg_._1858 | -
15-methyl-hexa-decanoyl-ACP:[acyl-carrier-protein] transferase | CoA + 2 H+ + 15-methyl-hexa-decanoyl-ACP ⇌ fa11coa + ACP | cytosol | 2.3.1.0 | 1590_._196_._peg_._1858 | -
14-methyl-pentadecanoyl-ACP:[acyl-carrier-protein] transferase | CoA + 2 H+ + 14-methyl-pentadecanoyl-ACP ⇌ fa6coa + ACP | cytosol | 2.3.1.0 | 1590_._196_._peg_._1858 | -
3-methylbutanoyl-CoA:[acyl-carrier-protein] transferase | Isovaleryl-CoA + ACP ⇌ CoA + H+ + isovaleryl-ACP | cytosol | 2.3.1.0 | 1590_._196_._peg_._1858 | -
3-methylbutanoyl-ACP:malonyl-[acyl-carrier-protein] C-acyltransferase (decarboxylating) | Malonyl-acyl-carrierprotein- + isovaleryl-ACP → CO2 + ACP + 5-methyl-3-oxo-hexanoyl-ACP | cytosol | 2.3.1.0 | (1590_._196_._peg_._1860 or 1590_._196_._peg_._2121) and 1590_._196_._peg_._1856 | -
5-methyl-3-oxo-hexanoyl-ACP:NADP+ oxidoreductase | NADPH + H+ + 5-methyl-3-oxo-hexanoyl-ACP → NADP + 5-methyl-3-hydroxy-hexanoyl-ACP | cytosol | 1.1.1.0 | - | -
5-methyl-3-hydroxy-hexanoyl-ACP hydro-lyase | 5-methyl-3-hydroxy-hexanoyl-ACP → H2O + 5-methyl-trans-hex-2-enoyl-ACP | cytosol | 4.2.1.0 | - | -
5-methyl-trans-hex-2-enoyl-ACP:NAD+ oxidoreductase (A-specific) | NADH + H+ + 5-methyl-trans-hex-2-enoyl-ACP → NAD + 5-methyl-hexanoyl-ACP | cytosol | 1.3.1.0 | 1590_._196_._peg_._1850 | -
5-methyl-hexanoyl-ACP:malonyl-[acyl-carrier-protein] C-acyltransferase (decarboxylating) | Malonyl-acyl-carrierprotein- + 5-methyl-hexanoyl-ACP → CO2 + ACP + 7-methyl-3-oxo-octanoyl-ACP | cytosol | 2.3.1.0 | (1590_._196_._peg_._1860 or 1590_._196_._peg_._2121) and 1590_._196_._peg_._1856 | -
7-methyl-3-oxo-octanoyl-ACP:NADP+ oxidoreductase | NADPH + H+ + 7-methyl-3-oxo-octanoyl-ACP → NADP + 7-methyl-3-hydroxy-octanoyl-ACP | cytosol | 1.1.1.0 | - | -
7-methyl-3-hydroxy-octanoyl-ACP hydro-lyase | 7-methyl-3-hydroxy-octanoyl-ACP → H2O + 7-methyl-trans-oct-2-enoyl-ACP | cytosol | 4.2.1.0 | - | -
7-methyl-trans-oct-2-enoyl-ACP:NAD+ oxidoreductase (A-specific) | NADH + H+ + 7-methyl-trans-oct-2-enoyl-ACP → NAD + 7-methyl-octanoyl-ACP | cytosol | 1.3.1.0 | 1590_._196_._peg_._1850 | -
7-methyl-octanoyl-ACP:malonyl-[acyl-carrier-protein] C-acyltransferase (decarboxylating) | Malonyl-acyl-carrierprotein- + 7-methyl-octanoyl-ACP → CO2 + ACP + 9-methyl-3-oxo-decanoyl-ACP | cytosol | 2.3.1.0 | (1590_._196_._peg_._1860 or 1590_._196_._peg_._2121) and 1590_._196_._peg_._1856 | -
9-methyl-3-oxo-decanoyl-ACP:NADP+ oxidoreductase | NADPH + H+ + 9-methyl-3-oxo-decanoyl-ACP → NADP + 9-methyl-3-hydroxy-decanoyl-ACP | cytosol | 1.1.1.0 | - | -
9-methyl-3-hydroxy-decanoyl-ACP hydro-lyase | 9-methyl-3-hydroxy-decanoyl-ACP → H2O + 9-methyl-trans-dec-2-enoyl-ACP | cytosol | 4.2.1.0 | - | -
9-methyl-trans-dec-2-enoyl-ACP:NAD+ oxidoreductase (A-specific) | NADH + H+ + 9-methyl-trans-dec-2-enoyl-ACP → NAD + 9-methyl-decanoyl-ACP | cytosol | 1.3.1.0 | 1590_._196_._peg_._1850 | -
9-methyl-decanoyl-ACP:malonyl-[acyl-carrier-protein] C-acyltransferase (decarboxylating) | Malonyl-acyl-carrierprotein- + 9-methyl-decanoyl-ACP → CO2 + ACP + 11-methyl-3-oxo-dodecanoyl-ACP | cytosol | 2.3.1.0 | (1590_._196_._peg_._1860 or 1590_._196_._peg_._2121) and 1590_._196_._peg_._1856 | -
11-methyl-3-oxo-dodecanoyl-ACP:NADP+ oxidoreductase | NADPH + H+ + 11-methyl-3-oxo-dodecanoyl-ACP → NADP + 11-methyl-3-hydroxy-dodecanoyl-ACP | cytosol | 1.1.1.0 | - | -
11-methyl-3-hydroxy-dodecanoyl-ACP hydro-lyase | 11-methyl-3-hydroxy-dodecanoyl-ACP → H2O + 11-methyl-trans-dodec-2-enoyl-ACP | cytosol | 4.2.1.0 | - | -
11-methyl-trans-dodec-2-enoyl-ACP:NAD+ oxidoreductase (A-specific) | NADH + H+ + 11-methyl-trans-dodec-2-enoyl-ACP → NAD + 11-methyl-dodecanoyl-ACP | cytosol | 1.3.1.0 | 1590_._196_._peg_._1850 | -
11-methyl-dodecanoyl-ACP:malonyl-[acyl-carrier-protein] C-acyltransferase (decarboxylating) | Malonyl-acyl-carrierprotein- + 11-methyl-dodecanoyl-ACP → CO2 + ACP + 13-methyl-3-oxo-tetra-decanoyl-ACP | cytosol | 2.3.1.0 | (1590_._196_._peg_._1860 or 1590_._196_._peg_._2121) and 1590_._196_._peg_._1856 | -
13-methyl-3-oxo-tetra-decanoyl-ACP:NADP+ oxidoreductase | NADPH + H+ + 13-methyl-3-oxo-tetra-decanoyl-ACP → NADP + 13-methyl-3-hydroxy-tetra-decanoyl-ACP | cytosol | 1.1.1.0 | - | -
13-methyl-3-hydroxy-tetra-decanoyl-ACP hydro-lyase | 13-methyl-3-hydroxy-tetra-decanoyl-ACP → H2O + 13-methyl-trans-tetra-dec-2-enoyl-ACP | cytosol | 4.2.1.0 | - | -
13-methyl-trans-tetra-dec-2-enoyl-ACP:NAD+ oxidoreductase (A-specific) | NADH + H+ + 13-methyl-trans-tetra-dec-2-enoyl-ACP → NAD + 13-methyl-tetra-decanoyl-ACP | cytosol | 1.3.1.0 | 1590_._196_._peg_._1850 | -
13-methyl-tetra-decanoyl-ACP:malonyl-[acyl-carrier-protein] C-acyltransferase (decarboxylating) | Malonyl-acyl-carrierprotein- + 13-methyl-tetra-decanoyl-ACP → CO2 + ACP + 15-methyl-3-oxo-hexa-decanoyl-ACP | cytosol | 2.3.1.0 | (1590_._196_._peg_._1860 or 1590_._196_._peg_._2121) and 1590_._196_._peg_._1856 | -
15-methyl-3-oxo-hexa-decanoyl-ACP:NADP+ oxidoreductase | NADPH + H+ + 15-methyl-3-oxo-hexa-decanoyl-ACP → NADP + 15-methyl-3-hydroxy-hexa-decanoyl-ACP | cytosol | 1.1.1.0 | - | -
15-methyl-3-hydroxy-hexa-decanoyl-ACP hydro-lyase | 15-methyl-3-hydroxy-hexa-decanoyl-ACP → H2O + 15-methyl-trans-hexa-dec-2-enoyl-ACP | cytosol | 4.2.1.0 | - | -
15-methyl-trans-hexa-dec-2-enoyl-ACP:NAD+ oxidoreductase (A-specific) | NADH + H+ + 15-methyl-trans-hexa-dec-2-enoyl-ACP → NAD + 15-methyl-hexa-decanoyl-ACP | cytosol | 1.3.1.0 | 1590_._196_._peg_._1850 | -
4-methyl-3-oxo-hexanoyl-ACP:NADP+ oxidoreductase | NADPH + H+ + 4-methyl-3-oxo-hexanoyl-ACP → NADP + 4-methyl-3-hydroxy-hexanoyl-ACP | cytosol | 1.1.1.0 | - | -
4-methyl-3-hydroxy-hexanoyl-ACP hydro-lyase | 4-methyl-3-hydroxy-hexanoyl-ACP → H2O + 4-methyl-trans-hex-2-enoyl-ACP | cytosol | 4.2.1.0 | - | -
4-methyl-trans-hex-2-enoyl-ACP:NAD+ oxidoreductase (A-specific) | NADH + H+ + 4-methyl-trans-hex-2-enoyl-ACP → NAD + 4-methyl-hexanoyl-ACP | cytosol | 1.3.1.0 | 1590_._196_._peg_._1850 | -
4-methyl-hexanoyl-ACP:malonyl-[acyl-carrier-protein] C-acyltransferase (decarboxylating) | Malonyl-acyl-carrierprotein- + 4-methyl-hexanoyl-ACP → CO2 + ACP + 6-methyl-3-oxo-octanoyl-ACP | cytosol | 2.3.1.0 | (1590_._196_._peg_._1860 or 1590_._196_._peg_._2121) and 1590_._196_._peg_._1856 | -
6-methyl-3-oxo-octanoyl-ACP:NADP+ oxidoreductase | NADPH + H+ + 6-methyl-3-oxo-octanoyl-ACP → NADP + 6-methyl-3-hydroxy-octanoyl-ACP | cytosol | 1.1.1.0 | - | -
6-methyl-3-hydroxy-octanoyl-ACP hydro-lyase | 6-methyl-3-hydroxy-octanoyl-ACP → H2O + 6-methyl-trans-oct-2-enoyl-ACP | cytosol | 4.2.1.0 | - | -
6-methyl-trans-oct-2-enoyl-ACP:NAD+ oxidoreductase (A-specific) | NADH + H+ + 6-methyl-trans-oct-2-enoyl-ACP → NAD + 6-methyl-octanoyl-ACP | cytosol | 1.3.1.0 | 1590_._196_._peg_._1850 | -
6-methyl-octanoyl-ACP:malonyl-[acyl-carrier-protein] C-acyltransferase (decarboxylating) | Malonyl-acyl-carrierprotein- + 6-methyl-octanoyl-ACP → CO2 + ACP + 8-methyl-3-oxo-decanoyl-ACP | cytosol | 2.3.1.0 | (1590_._196_._peg_._1860 or 1590_._196_._peg_._2121) and 1590_._196_._peg_._1856 | -
8-methyl-3-oxo-decanoyl-ACP:NADP+ oxidoreductase | NADPH + H+ + 8-methyl-3-oxo-decanoyl-ACP → NADP + 8-methyl-3-hydroxy-decanoyl-ACP | cytosol | 1.1.1.0 | - | -
8-methyl-3-hydroxy-decanoyl-ACP hydro-lyase | 8-methyl-3-hydroxy-decanoyl-ACP → H2O + 8-methyl-trans-dec-2-enoyl-ACP | cytosol | 4.2.1.0 | - | -
8-methyl-trans-dec-2-enoyl-ACP:NAD+ oxidoreductase (A-specific) | NADH + H+ + 8-methyl-trans-dec-2-enoyl-ACP → NAD + 8-methyl-decanoyl-ACP | cytosol | 1.3.1.0 | 1590_._196_._peg_._1850 | -
8-methyl-decanoyl-ACP:malonyl-[acyl-carrier-protein] C-acyltransferase (decarboxylating) | Malonyl-acyl-carrierprotein- + 8-methyl-decanoyl-ACP → CO2 + ACP + 10-methyl-3-oxo-dodecanoyl-ACP | cytosol | 2.3.1.0 | (1590_._196_._peg_._1860 or 1590_._196_._peg_._2121) and 1590_._196_._peg_._1856 | -
10-methyl-3-oxo-dodecanoyl-ACP:NADP+ oxidoreductase | NADPH + H+ + 10-methyl-3-oxo-dodecanoyl-ACP → NADP + 10-methyl-3-hydroxy-dodecanoyl-ACP | cytosol | 1.1.1.0 | - | -
10-methyl-3-hydroxy-dodecanoyl-ACP hydro-lyase | 10-methyl-3-hydroxy-dodecanoyl-ACP → H2O + 10-methyl-trans-dodec-2-enoyl-ACP | cytosol | 4.2.1.0 | - | -
10-methyl-trans-dodec-2-enoyl-ACP:NAD+ oxidoreductase (A-specific) | NADH + H+ + 10-methyl-trans-dodec-2-enoyl-ACP → NAD + 10-methyl-dodecanoyl-ACP | cytosol | 1.3.1.0 | 1590_._196_._peg_._1850 | -
10-methyl-dodecanoyl-ACP:malonyl-[acyl-carrier-protein] C-acyltransferase (decarboxylating) | Malonyl-acyl-carrierprotein- + 10-methyl-dodecanoyl-ACP → CO2 + ACP + 12-methyl-3-oxo-tetra-decanoyl-ACP | cytosol | 2.3.1.0 | (1590_._196_._peg_._1860 or 1590_._196_._peg_._2121) and 1590_._196_._peg_._1856 | -